Bacteroides fragilis 638R (maitevs/proyecto_redes): Aminosugar metabolism
Organism: Bacteroides fragilis 638R
8 reactions and 18 genes.
The model file names no subsystems; reactions are grouped by the subsystem or pathway that their identifiers have in BiGG, VMH, KEGG or MetaCyc, so a group may be only a fragment of its pathway.

1. Hexokinase (D-Glucosamine:ATP) (HEX10), EC 2.7.1.1, 2.7.1.8
   ATP-energy + D-Glucosamine => ADP + D-Glucosamine 6-phosphate + Proton  (cytosol)

2. UDP-N-acetyl-D-glucosamine 2-epimerase (Hydrolysis) (UAG2EMA), EC 3.2.1.183, 5.1.3.14, 5.1.3.7
   Water + UDP-N-acetyl-alpha-D-glucosamine(2-) <=> N-acetyl-D-mannosamine + Proton + UDP  (cytosol)
   Genes: 862962_26_peg_1107 or 862962_26_peg_1900 or 862962_26_peg_3911 or 862962_26_peg_4670 or 862962_26_peg_1944 or 862962_26_peg_1446 or 862962_26_peg_1100

3. N-Acetylglucosamine 2-Epimerase (ACGAM2E), EC 5.1.3.8
   N-acetyl-D-glucosamine <=> N-acetyl-D-mannosamine  (cytosol)
   Genes: 862962_26_peg_852 or 862962_26_peg_4276 or 862962_26_peg_1724

4. N-acetylneuraminate synthase (ACNAMS)
   N-acetyl-D-mannosamine + Water + Phosphoenolpyruvate => N-acetylneuraminate + Hydrogenphosphate  (cytosol)
   Genes: 862962_26_peg_3918

5. CMP Sialic Acid Synthase (CMPSAS)
   N-acetylneuraminate + CTP => CMP-N-acetyl-beta-neuraminate(2-) + Diphosphate  (cytosol)
   Genes: 862962_26_peg_1738 or 862962_26_peg_4053 or 862962_26_peg_3919

6. UDP-N-acetylglucosamine 1-carboxyvinyltransferase (EC 2.5.1.7) (UAGCVT_r)
   Phosphoenolpyruvate + UDP-N-acetyl-alpha-D-glucosamine(2-) <=> Hydrogenphosphate + UDP-N-acetyl-3-O-(1-carboxyvinyl)-D-glucosamine  (cytosol)
   Genes: 862962_26_peg_3659

7. CDPglucose 4,6-hydro-lyase (CDPGHL)
   CDPglucose => CDP-4-dehydro-6-deoxy-D-glucose + Water  (cytosol)
   Genes: 862962_26_peg_2669 or 862962_26_peg_3622

8. Beta-1,4-N-acetylmannosaminyltransferase (UACMAMAT)
   UDP-N-acetyl-D-mannosamine + Undecaprenyl diphospho-N-acetyl-glucosamine <=> N-Acetyl-beta-D-mannosaminyl-1,4-N-acetyl-D- glucosaminyldiphosphoundecaprenol + Proton + UDP  (cytosol)
   Genes: 862962_26_peg_2902

Genes: 862962_26_peg_1738, 862962_26_peg_4053, 862962_26_peg_3919, 862962_26_peg_1107, 862962_26_peg_1900, 862962_26_peg_3911, 862962_26_peg_4670, 862962_26_peg_1944, 862962_26_peg_1446, 862962_26_peg_1100, 862962_26_peg_3659, 862962_26_peg_2669, 862962_26_peg_3622, 862962_26_peg_852, 862962_26_peg_4276, 862962_26_peg_1724, 862962_26_peg_2902, 862962_26_peg_3918